Cardiolipin Biosynthesis CL(i-14:0/i-16:0/i-15:0/i-18:0) (SMP0063129, PW064088)

Organism: Homo sapiens
Category: Disease

Description
Cardiolipin (CL) is an important component of the inner mitochondrial membrane where it constitutes about 20% of the total lipid composition. It is essential for the optimal function of numerous enzymes that are involved in mitochondrial energy metabolism. (Wikipedia) Cardiolipin biosynthesis occurs mainly in the mitochondria, but there also exists an alternative synthesis route for CDP-diacylglycerol that takes place in the endoplasmic reticulum. This second route may supplement this pathway. All membrane-localized enzymes are coloured dark green in the image. First, dihydroxyacetone phosphate (or glycerone phosphate) from glycolysis is used by the cytosolic enzyme glycerol-3-phosphate dehydrogenase [NAD(+)] to synthesize sn-glycerol 3-phosphate. Second, the mitochondrial outer membrane enzyme glycerol-3-phosphate acyltransferase esterifies an acyl-group to the sn-1 position of sn-glycerol 3-phosphate to form 1-acyl-sn-glycerol 3-phosphate (lysophosphatidic acid or LPA). Third, the enzyme 1-acyl-sn-glycerol-3-phosphate acyltransferase converts LPA into phosphatidic acid (PA or 1,2-diacyl-sn-glycerol 3-phosphate) by esterifying an acyl-group to the sn-2 position of the glycerol backbone. PA is then transferred to the inner mitochondrial membrane to continue cardiolipin synthesis. Fourth, magnesium-dependent phosphatidate cytidylyltransferase catalyzes the conversion of PA into CDP-diacylglycerol. Fifth, CDP-diacylglycerol--glycerol-3-phosphate 3-phosphatidyltransferase synthesizes phosphatidylglycerophosphate (PGP). Sixth, phosphatidylglycerophosphatase and protein-tyrosine phosphatase dephosphorylates PGP to form phosphatidylglycerol (PG). Last, cardiolipin synthase catalyzes the synthesis of cardiolipin by transferring a phosphatidyl group from a second CDP-diacylglycerol to PG. It requires a divalent metal cation cofactor. Newly synthesized cardiolipins undergo remodeling, a process carried out by the enzyme tafazzin. A mutated tafazzin gene disrupts this post-synthetic remodeling and causes Barth syndrome (BTHS), an X-linked human disease (PMID: 16973164). BTHS patients seem to lack acyl specificity and consequently, many potential cardiolipin species can exist (PMID: 16226238).

Steps
1. NADH + Dihydroxyacetone phosphate + Hydrogen Ion => NAD + Glycerol 3-phosphate; catalyst: Glycerol-3-phosphate dehydrogenase [NAD(+)], cytoplasmic (GPD1)
2. Isotetradecanoyl-CoA + Glycerol 3-phosphate => Coenzyme A + LPA(i-14:0/0:0); catalyst: Glycerol-3-phosphate acyltransferase 1, mitochondrial (GPAM)
3. LPA(i-14:0/0:0) + Isohexadecanoyl-CoA => Coenzyme A + PA(i-14:0/i-16:0); catalyst: 1-acyl-sn-glycerol-3-phosphate acyltransferase epsilon (AGPAT5)
4. Cytidine triphosphate + PA(i-14:0/i-16:0) => CDP-DG(i-14:0/i-16:0) + Pyrophosphate; catalyst: Phosphatidate cytidylyltransferase 2 (CDS2); EC 2.7.7.41
5. CDP-DG(i-14:0/i-16:0) + Glycerol 3-phosphate => Cytidine monophosphate + PGP(i-14:0/i-16:0); catalyst: CDP-diacylglycerol--glycerol-3-phosphate 3-phosphatidyltransferase, mitochondrial (PGS1); EC 2.7.8.5
6. Water + PGP(i-14:0/i-16:0) => PG(i-14:0/i-16:0) + Phosphate; catalyst: Phosphatidylglycerophosphatase and protein-tyrosine phosphatase 1 (PTPMT1)
7. CDP-DG(i-15:0/i-18:0) + PG(i-14:0/i-16:0) => Cytidine monophosphate + CL(i-14:0/i-16:0/i-15:0/i-18:0); catalyst: Cardiolipin synthase (CRLS1)

Linked pathways
Glycolysis via Dihydroxyacetone phosphate

Proteins
Phosphatidate cytidylyltransferase 2 (CDS2, O95674); Cardiolipin synthase (CRLS1, Q9UJA2); CDP-diacylglycerol--glycerol-3-phosphate 3-phosphatidyltransferase, mitochondrial (PGS1, Q32NB8); Glycerol-3-phosphate acyltransferase 1, mitochondrial (GPAM, Q9HCL2); Glycerol-3-phosphate dehydrogenase [NAD(+)], cytoplasmic (GPD1, P21695); Phosphatidylglycerophosphatase and protein-tyrosine phosphatase 1 (PTPMT1, Q8WUK0); 1-acyl-sn-glycerol-3-phosphate acyltransferase epsilon (AGPAT5, Q9NUQ2)

Metabolites
CDP-DG(i-14:0/i-16:0); CDP-DG(i-15:0/i-18:0); CL(i-14:0/i-16:0/i-15:0/i-18:0); Coenzyme A; Cytidine monophosphate; Cytidine triphosphate; Dihydroxyacetone phosphate; Glycerol 3-phosphate; Hydrogen Ion; Isohexadecanoyl-CoA; Isotetradecanoyl-CoA; LPA(i-14:0/0:0); NAD; NADH; PA(i-14:0/i-16:0); PG(i-14:0/i-16:0); PGP(i-14:0/i-16:0); Phosphate; Pyrophosphate; Water

References
PMID 16678169, PMID 21173190, PMID 22409430, PMID 18238778, PMID 16460752, PMID 24549054, PMID 7772607, PMID 14702039, PMID 17974005